Vitamin B2 metabolism in Acinetobacter baumannii AB 908 13
Subsystem of AGORA2 Acinetobacter baumannii AB 908 13, a genome-scale metabolic model of Acinetobacter baumannii AB 908 13, version 2.01. It holds 13 reactions and 13 genes.

1. 3,4-Dihydroxy-2-butanone-4-phosphate synthase (DB4PS), EC 4.1.99.12
   D-ribulose 5-phosphate(2-) -> 3,4-dihydroxy-2-butanone 4-phosphate + Formate + H+  (cytosol)
   Genes: 1221267.3."2375_6.peg or 1221267.3.768_6".peg

2. riboflavin synthase (RBFSa), EC 2.5.1.9
   4-(1-D-Ribitylamino)-5-aminouracil + 3,4-dihydroxy-2-butanone 4-phosphate -> 6,7-Dimethyl-8-(1-D-ribityl)lumazine + 2 H2O + phosphate  (cytosol)
   Genes: 1221267.3.2376_8.peg

3. riboflavin synthase (RBFSb), EC 2.5.1.9
   2 6,7-Dimethyl-8-(1-D-ribityl)lumazine -> 4-(1-D-Ribitylamino)-5-aminouracil + Riboflavin  (cytosol)
   Genes: 1221267.3.2074_10.peg

4. Riboflavin Kinase (RBFK), EC 2.7.1.26
   ATP + Riboflavin -> ADP + FMN + H+  (cytosol)
   Genes: 1221267.3.1203_17_19.peg

5. FMN Adenylyltransferase (FMNAT), EC 2.7.7.2
   ATP + FMN + H+ -> FAD + Diphosphate  (cytosol)
   Genes: 1221267.3.1203_17_19.peg

6. FMN reductase (FMNRx), EC 1.5.1.29
   FMN + H+ + NADH -> Reduced FMN + NAD+  (cytosol)
   Genes: B763_RS0104175

7. diaminohydroxyphosphoribosylaminopryrimidine deaminase (25drapp) (DHPPDA2), EC 3.5.4.26
   2,5-Diamino-6-(ribosylamino)-4-(3H)-pyrimidinone 5-phosphate + H2O + H+ -> 5-Amino-6-(5-phosphoribosylamino)uracil + Ammonium  (cytosol)
   Genes: 1221267.3.2072_2_5.peg

8. 5-amino-6-(5-phosphoribosylamino)uracil reductase (APRAUR), EC 1.1.1.193
   5-Amino-6-(5-phosphoribosylamino)uracil + H+ + NADPH -> 5-Amino-6-(5-phosphoribitylamino)uracil + NADP+  (cytosol)
   Genes: 1221267.3.2072_2_5.peg

9. pyrimidine phosphatase (PMDPHT), EC 3.1.3.-
   5-Amino-6-(5-phosphoribitylamino)uracil + H2O -> 4-(1-D-Ribitylamino)-5-aminouracil + phosphate  (cytosol)

10. GTP cyclohydrolase II (GTPCII), EC 3.5.4.25
   GTP + 3 H2O -> 2,5-Diamino-6-hydroxy-4-(5-phosphoribosylamino)-pyrimidine + Formate + 2 H+ + Diphosphate  (cytosol)
   Genes: 1221267.3."183.peg or 1221267.3.2375_6".peg

11. diaminohydroxyphosphoribosylaminopyrimidine deaminase (DHPPDA), EC 3.5.4.26
   2,5-Diamino-6-hydroxy-4-(5-phosphoribosylamino)-pyrimidine + H2O + H+ -> 5-Amino-6-(5-phosphoribosylamino)uracil + Ammonium  (cytosol)
   Genes: B763_RS0110835 and B763_RS0110835

12. GTP diphosphokinase (GTPDPK), EC 2.7.6.5
   ATP + GTP -> AMP + Guanosine 3-diphosphate 5-triphosphate + H+  (cytosol)
   Genes: B763_RS0114150 or B763_RS0107270

13. 5-Nucleotidase (dTMP) (NTD5_a), EC 3.1.3.35, 3.1.3.5, 3.1.3.89
   H2O + NMN -> phosphate + N-Ribosylnicotinamide  (cytosol)
   Genes: B763_RS0109080

Genes: 1221267.3.2072_2_5.peg, 1221267.3."2375_6.peg, 1221267.3.768_6".peg, B763_RS0110835, 1221267.3.1203_17_19.peg, B763_RS0104175, 1221267.3."183.peg, 1221267.3.2375_6".peg, B763_RS0114150, B763_RS0107270, B763_RS0109080, 1221267.3.2376_8.peg, 1221267.3.2074_10.peg